A KEGG organism pathway
Organism: Agrococcus sp. SCSIO52902
Projected from a reference pathway through KEGG orthologs, so not all of it need apply to this organism.
Only part of this genome's gene assignments is listed here.

Reactions:
* D-Glucose 1-phosphate <=> D-Glucose 6-phosphate (R08639, EC 5.4.2.2). Catalysed by phosphoglucomutase: pgm (MU522_03130).

Name of this pathway: Streptomycin biosynthesis - Agrococcus sp. SCSIO52902
KEGG pathway agri00521
Class: Metabolism > Biosynthesis of other secondary metabolites
